# Microbial metabolism in diverse environments - Escherichia coli LF82 (part 2 of 2)
KEGG pathway elf01120
Organism: Escherichia coli LF82 (Prokaryotes > Bacteria > Enterobacteria > Escherichia)
The steps and any description are KEGG's general ones. This genome's genes are matched to them by orthology.

## Further reactions
- 4-Aminobutanoate <=> Succinate semialdehyde. 4-Aminobutanoate + 2-Oxoglutarate <=> Succinate semialdehyde + L-Glutamate (R01648, EC 2.6.1.19). Catalysed by 4-aminobutyrate aminotransferase / (S)-3-amino-2-methylpropionate transaminase / 5-aminovalerate transaminase: gabT.
- L-Glutamate <=> L-Glutamyl-tRNA(Glu). tRNA(Glu) + L-Glutamate + ATP <=> L-Glutamyl-tRNA(Glu) + Diphosphate + AMP (R05578, EC 6.1.1.17). Catalysed by glutamyl-tRNA synthetase: gltX (LF82_0888).
- L-Glutamyl-tRNA(Glu) <=> (S)-4-Amino-5-oxopentanoate. L-Glutamyl-tRNA(Glu) + NADPH + H+ <=> (S)-4-Amino-5-oxopentanoate + tRNA(Glu) + NADP+ (R04109, EC 1.2.1.70). Catalysed by glutamyl-tRNA reductase: hemA (LF82_0975).
- (S)-4-Amino-5-oxopentanoate <=> 5-Aminolevulinate. 5-Aminolevulinate <=> (S)-4-Amino-5-oxopentanoate (R02272, EC 5.4.3.8). Catalysed by glutamate-1-semialdehyde 2,1-aminomutase: hemL (LF82_0983).
- 5-Aminolevulinate <=> Porphobilinogen. 2 5-Aminolevulinate <=> Porphobilinogen + 2 H2O (R00036, EC 4.2.1.24). Catalysed by porphobilinogen synthase: hemB (LF82_0976).
- Porphobilinogen <=> Hydroxymethylbilane. 4 Porphobilinogen + H2O <=> Hydroxymethylbilane + 4 Ammonia (R00084, EC 2.5.1.61). Catalysed by hydroxymethylbilane synthase: hemC (LF82_0977).
- Hydroxymethylbilane <=> Uroporphyrinogen III. Hydroxymethylbilane <=> Uroporphyrinogen III + H2O (R03165, EC 4.2.1.75). Catalysed by uroporphyrinogen-III synthase: hemD (LF82_0978).
- Uroporphyrinogen III <=> Precorrin 2. 2 S-Adenosyl-L-methionine + Uroporphyrinogen III <=> 2 S-Adenosyl-L-homocysteine + Precorrin 2 (R03194, EC 2.1.1.107). Catalysed by uroporphyrin-III C-methyltransferase / precorrin-2 dehydrogenase / sirohydrochlorin ferrochelatase: cysG (LF82_0414); uroporphyrin-III C-methyltransferase: hemX (LF82_0985).
- Precorrin 2 <=> Sirohydrochlorin. Precorrin 2 + NAD+ <=> Sirohydrochlorin + NADH + H+ (R03947, EC 1.3.1.76). Catalysed by uroporphyrin-III C-methyltransferase / precorrin-2 dehydrogenase / sirohydrochlorin ferrochelatase: cysG.
- Isocitrate <=> Glyoxylate. Isocitrate <=> Succinate + Glyoxylate (R00479, EC 4.1.3.1). Catalysed by isocitrate/methylisocitrate lyase: aceA.
- 3-Phospho-D-glycerate <=> 3-Phosphonooxypyruvate. 3-Phospho-D-glycerate + NAD+ <=> 3-Phosphonooxypyruvate + NADH + H+ (R01513, EC 1.1.1.95). Catalysed by D-3-phosphoglycerate dehydrogenase / 2-oxoglutarate reductase: serA (LF82_2115), LF82_447.
- Glycerone phosphate <=> Methylglyoxal. Glycerone phosphate <=> Methylglyoxal + Orthophosphate (R01016, EC 4.2.3.3). Catalysed by methylglyoxal synthase: mgsA (LF82_1342).
- D-Ribose 5-phosphate <=> 5-Phospho-alpha-D-ribose 1-diphosphate. ATP + D-Ribose 5-phosphate <=> AMP + 5-Phospho-alpha-D-ribose 1-diphosphate (R01049, EC 2.7.6.1). Catalysed by ribose-phosphate pyrophosphokinase: prs (LF82_1744).
- L-Serine <=> O-Acetyl-L-serine. L-Serine + Acetyl-CoA <=> O-Acetyl-L-serine + CoA (R00586, EC 2.3.1.30). Catalysed by serine O-acetyltransferase: cysE (LF82_0413).
- Hydrogen sulfide + O-Acetyl-L-serine <=> Acetate + L-Cysteine. O-Acetyl-L-serine + Hydrogen sulfide <=> L-Cysteine + Acetate (R00897, EC 2.5.1.47). Catalysed by cysteine synthase: cysK (LF82_0418).
- L-Serine <=> 5,10-Methylenetetrahydromethanopterin. L-Serine + 5,6,7,8-Tetrahydromethanopterin <=> 5,10-Methylenetetrahydromethanopterin + Glycine + H2O (R09099, EC 2.1.2.1). Catalysed by glycine hydroxymethyltransferase: glyA.
- 2-Phospho-D-glycerate <=> 3-Phospho-D-glycerate (R01518, EC 5.4.2.11, 5.4.2.12). Catalysed by 2,3-bisphosphoglycerate-dependent phosphoglycerate mutase: gpmA (LF82_0916); 2,3-bisphosphoglycerate-independent phosphoglycerate mutase: gpmM (LF82_0917); 2,3-bisphosphoglycerate-dependent phosphoglycerate mutase: ytjC (LF82_3719).
- alpha-D-Glucose 6-phosphate <=> beta-D-Fructose 6-phosphate (R02740, EC 5.3.1.9). Catalysed by glucose-6-phosphate isomerase: pgi.
- 4-Hydroxybenzoate <=> Phenol. 4-Hydroxybenzoate <=> Phenol + CO2 (R01238, EC 4.1.1.61). Catalysed by flavin prenyltransferase: ubiX (LF82_2354).
- Formate <=> CO2. Formate + NAD+ <=> H+ + CO2 + NADH (R00519, EC 1.17.1.9). Catalysed by formate dehydrogenase major subunit: fdoG (LF82_0633); formate dehydrogenase iron-sulfur subunit: fdoH (LF82_0634); formate dehydrogenase subunit gamma: fdoI (LF82_0635).
- S-(Hydroxymethyl)glutathione <=> S-Formylglutathione. S-(Hydroxymethyl)glutathione + NAD+ <=> S-Formylglutathione + NADH + H+ (R06983, EC 1.1.1.284). Catalysed by S-(hydroxymethyl)glutathione dehydrogenase / alcohol dehydrogenase: frmA (LF82_0737).
- S-Formylglutathione <=> Formate. S-Formylglutathione + H2O <=> Formate + Glutathione (R00527, EC 3.1.2.12). Catalysed by S-formylglutathione hydrolase: frmB (LF82_0738), yeiG (LF82_3011).
- D-Gluconic acid <=> 6-Phospho-D-gluconate. ATP + D-Gluconic acid <=> ADP + 6-Phospho-D-gluconate (R01737, EC 2.7.1.12). Catalysed by gluconokinase: gntK (LF82_0908), idnK (LF82_1090).
- D-Gluconic acid <=> 2-Keto-D-gluconic acid. D-Gluconic acid + NADP+ <=> 2-Keto-D-gluconic acid + NADPH + H+ (R01739, EC 1.1.1.215). Catalysed by glyoxylate/hydroxypyruvate/2-ketogluconate reductase: ghrB.
- 2-Dehydro-3-deoxy-D-gluconate <=> (4S)-4,6-Dihydroxy-2,5-dioxohexanoate. 2-Dehydro-3-deoxy-D-gluconate + NAD+ <=> (4S)-4,6-Dihydroxy-2,5-dioxohexanoate + NADH + H+ (R01542, EC 1.1.1.127). Catalysed by 2-dehydro-3-deoxy-D-gluconate 5-dehydrogenase: kduD (LF82_1154).
- L-Aspartate 4-semialdehyde <=> (2S,4S)-4-Hydroxy-2,3,4,5-tetrahydrodipicolinate. L-Aspartate 4-semialdehyde + Pyruvate <=> (2S,4S)-4-Hydroxy-2,3,4,5-tetrahydrodipicolinate + H2O (R10147, EC 4.3.3.7). Catalysed by 4-hydroxy-tetrahydrodipicolinate synthase: dapA (LF82_0437), LF82_077.
- 3-Hydroxypimeloyl-CoA <=> 3-Oxopimeloyl-CoA. 3-Hydroxypimeloyl-CoA + NAD+ <=> 3-Oxopimeloyl-CoA + NADH + H+ (R05305, EC 1.1.1.35). Catalysed by 3-hydroxyacyl-CoA dehydrogenase / enoyl-CoA hydratase / 3-hydroxybutyryl-CoA epimerase: fadJ; 3-hydroxyacyl-CoA dehydrogenase / enoyl-CoA hydratase / 3-hydroxybutyryl-CoA epimerase / enoyl-CoA isomerase: fadB.
- 3-Oxopimeloyl-CoA <=> Glutaryl-CoA. 3-Oxopimeloyl-CoA + CoA <=> Glutaryl-CoA + Acetyl-CoA (R05586, EC 2.3.1.16). Catalysed by acetyl-CoA acyltransferase: fadA, fadI.
- Xanthine <=> Urate. Xanthine + NAD+ + H2O <=> Urate + NADH + H+ (R02103, EC 1.17.1.4). Catalysed by xanthine dehydrogenase molybdenum-binding subunit: xdhA (LF82_2443); xanthine dehydrogenase FAD-binding subunit: xdhB (LF82_2444); xanthine dehydrogenase iron-sulfur-binding subunit: xdhC (LF82_2445).
- 5-Hydroxyisourate <=> 5-Hydroxy-2-oxo-4-ureido-2,5-dihydro-1H-imidazole-5-carboxylate. 5-Hydroxyisourate + H2O <=> 5-Hydroxy-2-oxo-4-ureido-2,5-dihydro-1H-imidazole-5-carboxylate (R06601, EC 3.5.2.17). Catalysed by 5-hydroxyisourate hydrolase: yedX (LF82_2961).
- (S)-Allantoin <=> Allantoate. (S)-Allantoin + H2O <=> Allantoate (R02425, EC 3.5.2.5). Catalysed by allantoinase: allB (LF82_0069).
- Ammonia <=> L-Glutamine. ATP + L-Glutamate + Ammonia <=> ADP + Orthophosphate + L-Glutamine (R00253, EC 6.3.1.2). Catalysed by glutamine synthetase: glnA (LF82_0846).
- (S)-Ureidoglycolate <=> Oxalureate. (S)-Ureidoglycolate + NAD+ <=> Oxalureate + NADH + H+ (R02935, EC 1.1.1.350). Catalysed by ureidoglycolate dehydrogenase (NAD+): allD (LF82_0071).
- (S)-Ureidoglycolate <=> Oxalureate. (S)-Ureidoglycolate + NADP+ <=> Oxalureate + NADPH + H+ (R02936, EC 1.1.1.154). Catalysed by ureidoglycolate dehydrogenase (NAD+): allD.
- Allantoate <=> (S)-Ureidoglycine. Allantoate + H2O <=> (S)-Ureidoglycine + Ammonia + CO2 (R02423, EC 3.5.3.9). Catalysed by allantoate deiminase: allC (LF82_0070).
- (S)-Ureidoglycine <=> (S)-Ureidoglycolate. (S)-Ureidoglycine + H2O <=> (S)-Ureidoglycolate + Ammonia (R05554, EC 3.5.3.26). Catalysed by (S)-ureidoglycine aminohydrolase: ylbA (LF82_3524).
- Dimethyl sulfide <=> Dimethyl sulfoxide. Dimethyl sulfide + Menaquinone + H2O <=> Dimethyl sulfoxide + Menaquinol (R09501, EC 1.8.5.3). Catalysed by anaerobic dimethyl sulfoxide reductase subunit A: dmsA (LF82_0497); anaerobic dimethyl sulfoxide reductase subunit B: dmsB (LF82_0498); anaerobic dimethyl sulfoxide reductase subunit C: dmsC (LF82_0499).
- 3'-Phosphoadenylyl sulfate <=> Adenylyl sulfate. 3'-Phosphoadenylyl sulfate + H2O <=> Adenylyl sulfate + Orthophosphate (R00508, EC 3.1.3.7). Catalysed by 3'(2'), 5'-bisphosphate nucleotidase: cysQ (LF82_0422).
- O-Succinyl-L-homoserine + Hydrogen sulfide <=> L-Homocysteine + Succinate (R01288, EC 2.5.1.48). Catalysed by cystathionine gamma-synthase: metB (LF82_1318).
- Thiosulfate <=> Sulfite. Thiosulfate + Cyanide ion <=> Sulfite + Thiocyanate (R01931, EC 2.8.1.1). Catalysed by thiosulfate/3-mercaptopyruvate sulfurtransferase: sseA (LF82_2180); thiosulfate sulfurtransferase: glpE (LF82_0867); thiosulfate sulfurtransferase: pspE (LF82_1752).
- Thiosulfate <=> Hydrogen sulfide. Thiosulfate + Menaquinol <=> Sulfite + Hydrogen sulfide + Menaquinone (R10149, EC 1.8.5.5). Catalysed by thiosulfate reductase cytochrome b subunit: ydhU (LF82_2863).
- Carbamoyl phosphate <=> Ammonia + CO2. ATP + Ammonia + HCO3- <=> ADP + Carbamoyl phosphate + H2O (R00150, EC 2.7.2.2). Catalysed by carbamate kinase: yahI (LF82_2518), ybcF (LF82_2569), yqeA (LF82_3644), LF82_591, LF82_716.
- D-Glucose 1-phosphate <=> UDP-glucose. UTP + D-Glucose 1-phosphate <=> Diphosphate + UDP-glucose (R00289, EC 2.7.7.9). Catalysed by UTP--glucose-1-phosphate uridylyltransferase: galF (LF82_0793), galU (LF82_0800).
- UDP-glucose <=> UDP-glucuronate. UDP-glucose + H2O + 2 NAD+ <=> UDP-glucuronate + 2 NADH + 2 H+ (R00286, EC 1.1.1.22). Catalysed by UDPglucose 6-dehydrogenase: ugd (LF82_2358).
- O-Phospho-L-serine <=> L-Serine. O-Phospho-L-serine + H2O <=> L-Serine + Orthophosphate (R00582, EC 3.1.3.3). Catalysed by phosphoserine phosphatase: serB (LF82_2116).
- (R)-Lactate <=> Pyruvate. (R)-Lactate + NAD+ <=> Pyruvate + NADH + H+ (R00704, EC 1.1.1.28). Catalysed by D-lactate dehydrogenase (quinone): dld (LF82_0496); D-lactate dehydrogenase: ldhA (LF82_1173).
- Ethanol <=> Acetaldehyde. Ethanol + NADP+ <=> Acetaldehyde + NADPH + H+ (R00746, EC 1.1.1.2). Catalysed by alcohol/geraniol dehydrogenase (NADP+): yjgB (LF82_3470); alcohol dehydrogenase (NADP+): yahK (LF82_2520).
- Ethanol <=> Acetaldehyde. Ethanol + NAD+ <=> Acetaldehyde + NADH + H+ (R00754, EC 1.1.1.1). Catalysed by S-(hydroxymethyl)glutathione dehydrogenase / alcohol dehydrogenase: frmA; alcohol dehydrogenase: eutG (LF82_0585); acetaldehyde dehydrogenase / alcohol dehydrogenase: adhE; alcohol dehydrogenase, propanol-preferring: adhP (LF82_0036); alcohol dehydrogenase: yiaY (LF82_3344).
- D-Fructose 1-phosphate <=> Glycerone phosphate. D-Fructose 1-phosphate <=> Glycerone phosphate + D-Glyceraldehyde (R02568, EC 4.1.2.13). Catalysed by fructose-bisphosphate aldolase, class II: fbaA, LF82_566, LF82_567; fructose-bisphosphate aldolase, class I: fbaB.
- D-Glucose 1-phosphate <=> alpha-D-Glucose. D-Glucose 1-phosphate + H2O <=> alpha-D-Glucose + Orthophosphate (R00947, EC 3.1.3.10). Catalysed by glucose-1-phosphatase: agp (LF82_0053); glucose-1-phosphatase: yihX (LF82_3402).
- alpha-D-Glucose <=> beta-D-Glucose (R01602, EC 5.1.3.3). Catalysed by aldose 1-epimerase: galM (LF82_0795), yphB (LF82_3630), LF82_615.
- beta-D-Glucose <=> beta-D-Glucose 6-phosphate. ATP + beta-D-Glucose <=> ADP + beta-D-Glucose 6-phosphate (R01600, EC 2.7.1.2). Catalysed by glucokinase: glk (LF82_0842).
- alpha-D-Glucose <=> alpha-D-Glucose 6-phosphate. ATP + alpha-D-Glucose <=> ADP + alpha-D-Glucose 6-phosphate (R01786, EC 2.7.1.2). Catalysed by glucokinase: glk.
- D-Glucose 1-phosphate <=> alpha-D-Glucose 6-phosphate (R00959, EC 5.4.2.2). Catalysed by phosphoglucomutase: pgm (LF82_1632).
- Butanal <=> Butanoyl-CoA. Butanal + CoA + NAD+ <=> Butanoyl-CoA + NADH + H+ (R01172, EC 1.2.1.10). Catalysed by acetaldehyde dehydrogenase / alcohol dehydrogenase: adhE.
- Benzoyl phosphate <=> Benzoate. Benzoyl phosphate + H2O <=> Benzoate + Orthophosphate (R01421, EC 3.6.1.7). Catalysed by acylphosphatase: yccX (LF82_2697).
- D-Glucuronate <=> D-Fructuronate (R01482, EC 5.3.1.12). Catalysed by glucuronate isomerase: uxac.
- Pyridoxine <=> Pyridoxal. Pyridoxine + NADP+ <=> Pyridoxal + NADPH + H+ (R01708, EC 1.1.1.65). Catalysed by pyridoxine 4-dehydrogenase: ydbC (LF82_2786).
- Pyridoxamine <=> Pyridoxal. Pyridoxamine + H2O + Oxygen <=> Pyridoxal + Ammonia + Hydrogen peroxide (R01710, EC 1.4.3.5). Catalysed by pyridoxamine 5'-phosphate oxidase: pdxH (LF82_1607).
- Pyridoxine <=> Pyridoxal. Pyridoxine + Oxygen <=> Pyridoxal + Hydrogen peroxide (R01711, EC 1.4.3.5). Catalysed by pyridoxamine 5'-phosphate oxidase: pdxH.
- L-Homoserine <=> O-Phospho-L-homoserine. ATP + L-Homoserine <=> ADP + O-Phospho-L-homoserine (R01771, EC 2.7.1.39). Catalysed by homoserine kinase: thrB (LF82_2260).
- O-Phospho-L-homoserine <=> L-Threonine. O-Phospho-L-homoserine + H2O <=> L-Threonine + Orthophosphate (R01466, EC 4.2.3.1). Catalysed by threonine synthase: thrC (LF82_2261).
- L-Threonine <=> Glycine. L-Threonine <=> Glycine + Acetaldehyde (R00751, EC 4.1.2.48). Catalysed by threonine aldolase: ltae (LF82_1236).
- L-Homoserine <=> L-Aspartate 4-semialdehyde. L-Homoserine + NAD+ <=> L-Aspartate 4-semialdehyde + NADH + H+ (R01773, EC 1.1.1.3). Catalysed by bifunctional aspartokinase / homoserine dehydrogenase 1: thrA; bifunctional aspartokinase / homoserine dehydrogenase 2: metL.
- L-Homoserine <=> L-Aspartate 4-semialdehyde. L-Homoserine + NADP+ <=> L-Aspartate 4-semialdehyde + NADPH + H+ (R01775, EC 1.1.1.3). Catalysed by bifunctional aspartokinase / homoserine dehydrogenase 1: thrA; bifunctional aspartokinase / homoserine dehydrogenase 2: metL.
- L-Homoserine <=> O-Succinyl-L-homoserine. Succinyl-CoA + L-Homoserine <=> CoA + O-Succinyl-L-homoserine (R01777, EC 2.3.1.46). Catalysed by homoserine O-succinyltransferase/O-acetyltransferase: metA (LF82_1317).
- Pectin <=> Pectate. Pectin + n H2O <=> n Methanol + Pectate (R02362, EC 3.1.1.11). Catalysed by pectinesterase: ybhC (LF82_2620).
- L-Rhamnose <=> L-Rhamnulose (R02437, EC 5.3.1.14). Catalysed by L-rhamnose isomerase: rhaA (LF82_1864).
- L-Rhamnulose <=> L-Rhamnulose 1-phosphate. ATP + L-Rhamnulose <=> ADP + L-Rhamnulose 1-phosphate (R03014, EC 2.7.1.5). Catalysed by rhamnulokinase: rhaB (LF82_1865).
- L-Rhamnulose 1-phosphate <=> (S)-Lactaldehyde + Glycerone phosphate. L-Rhamnulose 1-phosphate <=> Glycerone phosphate + (S)-Lactaldehyde (R02263, EC 4.1.2.19). Catalysed by rhamnulose-1-phosphate aldolase: rhad (LF82_1866).
- (S)-Lactaldehyde <=> (S)-Lactate. (S)-Lactaldehyde + NAD+ + H2O <=> (S)-Lactate + NADH + H+ (R01446, EC 1.2.1.22). Catalysed by lactaldehyde dehydrogenase / glycolaldehyde dehydrogenase: aldA.
- (S)-Lactate <=> Pyruvate. (S)-Lactate + NAD+ <=> Pyruvate + NADH + H+ (R00703, EC 1.1.1.27). Catalysed by L-lactate dehydrogenase: LF82_646.
- L-Rhamnonate <=> 2-Dehydro-3-deoxy-L-rhamnonate. L-Rhamnonate <=> 2-Dehydro-3-deoxy-L-rhamnonate + H2O (R03774, EC 4.2.1.90). Catalysed by L-rhamnonate dehydratase: yfaW (LF82_3043).
- 2-Dehydro-3-deoxy-L-rhamnonate <=> (S)-Lactaldehyde. 2-Dehydro-3-deoxy-L-rhamnonate <=> (S)-Lactaldehyde + Pyruvate (R02261, EC 4.1.2.53). Catalysed by 2-dehydro-3-deoxy-L-rhamnonate aldolase: yfaU (LF82_3041).
- D-Mannonate <=> D-Fructuronate. D-Mannonate + NAD+ <=> D-Fructuronate + NADH + H+ (R02454, EC 1.1.1.57). Catalysed by fructuronate reductase: uxuB (LF82_2404), ydfI (LF82_2831).
- Trimethylamine N-oxide <=> Trimethylamine. Trimethylamine + 2 Ferricytochrome c + H2O <=> Trimethylamine N-oxide + 2 Ferrocytochrome c + 2 H+ (R02560, EC 1.7.2.3). Catalysed by trimethylamine-N-oxide reductase (cytochrome c): torA (LF82_2284); trimethylamine-N-oxide reductase (cytochrome c): torZ (LF82_2291).
- N-Succinyl-LL-2,6-diaminoheptanedioate <=> LL-2,6-Diaminoheptanedioate. N-Succinyl-LL-2,6-diaminoheptanedioate + H2O <=> Succinate + LL-2,6-Diaminoheptanedioate (R02734, EC 3.5.1.18). Catalysed by succinyl-diaminopimelate desuccinylase: dapE (LF82_0440).
- LL-2,6-Diaminoheptanedioate <=> meso-2,6-Diaminoheptanedioate (R02735, EC 5.1.1.7). Catalysed by diaminopimelate epimerase: dapF (LF82_0441).
- meso-2,6-Diaminoheptanedioate <=> L-Lysine. meso-2,6-Diaminoheptanedioate <=> L-Lysine + CO2 (R00451, EC 4.1.1.20). Catalysed by diaminopimelate decarboxylase: lysA (LF82_1238).
- Oxamate + Carbamoyl phosphate <=> Oxalureate. Carbamoyl phosphate + Oxamate <=> Orthophosphate + Oxalureate (R02937, EC 2.1.3.5). Catalysed by oxamate carbamoyltransferase subunit AllF: fdrA (LF82_0636), LF82_593.
- L-Fucose <=> L-Fuculose (R03163, EC 5.3.1.25, 5.3.1.3). Catalysed by L-fucose/D-arabinose isomerase: fucI (LF82_0770).
- L-Fuculose <=> L-Fuculose 1-phosphate. ATP + L-Fuculose <=> ADP + L-Fuculose 1-phosphate (R03241, EC 2.7.1.51). Catalysed by L-fuculokinase: fucK (LF82_0771).
- L-Fuculose 1-phosphate <=> (S)-Lactaldehyde + Glycerone phosphate. L-Fuculose 1-phosphate <=> Glycerone phosphate + (S)-Lactaldehyde (R02262, EC 4.1.2.17). Catalysed by L-fuculose-phosphate aldolase: fucA (LF82_0769).
- D-Fructose <=> D-Fructose 1-phosphate. Protein N(pi)-phospho-L-histidine + D-Fructose <=> Protein histidine + D-Fructose 1-phosphate (R03232, EC 2.7.1.202). Catalysed by fructose PTS system EIIA component: LF82_570; fructose PTS system EIIB component: LF82_569; fructose PTS system EIIBC or EIIC component: fruA (LF82_0742), LF82_568.
- D-Allose <=> D-Allose 6-phosphate. ATP + D-Allose <=> ADP + D-Allose 6-phosphate (R03576, EC 2.7.1.55). Catalysed by allose kinase: alsK (LF82_0079).
- D-Allose 6-phosphate <=> D-Allulose 6-phosphate (R09030, EC 5.3.1.6). Catalysed by ribose 5-phosphate isomerase B: rpiB, unnamed protein product.
- D-Allulose 6-phosphate <=> D-Fructose 6-phosphate (R09031, EC 5.1.3.-). Catalysed by D-allulose-6-phosphate 3-epimerase: alsE (LF82_0078).
- Geraniol <=> Geranial. Geraniol + NADP+ <=> Geranial + NADPH + H+ (R03581, EC 1.1.1.183). Catalysed by alcohol/geraniol dehydrogenase (NADP+): yjgB.
- 7-Methyl-3-oxo-6-octenoyl-CoA <=> 5-Methylhex-4-enoyl-CoA + Acetyl-CoA. 7-Methyl-3-oxo-6-octenoyl-CoA + CoA <=> 5-Methylhex-4-enoyl-CoA + Acetyl-CoA (R08091, EC 2.3.1.16). Catalysed by acetyl-CoA acyltransferase: fadA, fadI.
- (2E)-5-Methylhexa-2,4-dienoyl-CoA <=> 3-Hydroxy-5-methylhex-4-enoyl-CoA. (2E)-5-Methylhexa-2,4-dienoyl-CoA + H2O <=> 3-Hydroxy-5-methylhex-4-enoyl-CoA (R08093, EC 4.2.1.17). Catalysed by 3-hydroxyacyl-CoA dehydrogenase / enoyl-CoA hydratase / 3-hydroxybutyryl-CoA epimerase: fadJ; 3-hydroxyacyl-CoA dehydrogenase / enoyl-CoA hydratase / 3-hydroxybutyryl-CoA epimerase / enoyl-CoA isomerase: fadB.
- 3-Hydroxy-5-methylhex-4-enoyl-CoA <=> 5-Methyl-3-oxo-4-hexenoyl-CoA. 3-Hydroxy-5-methylhex-4-enoyl-CoA + NAD+ <=> 5-Methyl-3-oxo-4-hexenoyl-CoA + NADH + H+ (R08094, EC 1.1.1.35). Catalysed by 3-hydroxyacyl-CoA dehydrogenase / enoyl-CoA hydratase / 3-hydroxybutyryl-CoA epimerase: fadJ; 3-hydroxyacyl-CoA dehydrogenase / enoyl-CoA hydratase / 3-hydroxybutyryl-CoA epimerase / enoyl-CoA isomerase: fadB.
- 5-Methyl-3-oxo-4-hexenoyl-CoA <=> 3-Methylcrotonyl-CoA. 5-Methyl-3-oxo-4-hexenoyl-CoA + CoA <=> 3-Methylcrotonyl-CoA + Acetyl-CoA (R08095, EC 2.3.1.16). Catalysed by acetyl-CoA acyltransferase: fadA, fadI.
- O-Phospho-L-serine <=> 3-Phosphonooxypyruvate. O-Phospho-L-serine + 2-Oxoglutarate <=> 3-Phosphonooxypyruvate + L-Glutamate (R04173, EC 2.6.1.52). Catalysed by phosphoserine aminotransferase: serC (LF82_2117).
- 2,3,4,5-Tetrahydrodipicolinate <=> (2S,4S)-4-Hydroxy-2,3,4,5-tetrahydrodipicolinate. 2,3,4,5-Tetrahydrodipicolinate + NAD+ + H2O <=> (2S,4S)-4-Hydroxy-2,3,4,5-tetrahydrodipicolinate + NADH + H+ (R04198, EC 1.17.1.8). Catalysed by 4-hydroxy-tetrahydrodipicolinate reductase: dapB (LF82_0438).
- 2,3,4,5-Tetrahydrodipicolinate <=> (2S,4S)-4-Hydroxy-2,3,4,5-tetrahydrodipicolinate. 2,3,4,5-Tetrahydrodipicolinate + NADP+ + H2O <=> (2S,4S)-4-Hydroxy-2,3,4,5-tetrahydrodipicolinate + NADPH + H+ (R04199, EC 1.17.1.8). Catalysed by 4-hydroxy-tetrahydrodipicolinate reductase: dapB.
- Protoanemonin <=> cis-Acetylacrylate. Protoanemonin + H2O <=> cis-Acetylacrylate (R05510, EC 3.1.1.45). Catalysed by carboxymethylenebutenolidase: yghX (LF82_3211), ysgA (LF82_3701).
- 2,3,4,5-Tetrahydrodipicolinate <=> N-Succinyl-2-L-amino-6-oxoheptanedioate. Succinyl-CoA + 2,3,4,5-Tetrahydrodipicolinate + H2O <=> CoA + N-Succinyl-2-L-amino-6-oxoheptanedioate (R04365, EC 2.3.1.117). Catalysed by 2,3,4,5-tetrahydropyridine-2,6-dicarboxylate N-succinyltransferase: dapD (LF82_0439).
- N-Succinyl-LL-2,6-diaminoheptanedioate <=> N-Succinyl-2-L-amino-6-oxoheptanedioate. N-Succinyl-LL-2,6-diaminoheptanedioate + 2-Oxoglutarate <=> N-Succinyl-2-L-amino-6-oxoheptanedioate + L-Glutamate (R04475, EC 2.6.1.17). Catalysed by acetylornithine/N-succinyldiaminopimelate aminotransferase: argD (LF82_0119).
- cis-4-Carboxymethylenebut-2-en-4-olide <=> 2-Maleylacetate. cis-4-Carboxymethylenebut-2-en-4-olide + H2O <=> 2-Maleylacetate (R03893, EC 3.1.1.45). Catalysed by carboxymethylenebutenolidase: yghX, ysgA.
- trans-3-Chloro-2-propene-1-ol <=> trans-3-Chloroallyl aldehyde. trans-3-Chloro-2-propene-1-ol + NAD+ <=> trans-3-Chloroallyl aldehyde + NADH + H+ (R05233, EC 1.1.1.1). Catalysed by S-(hydroxymethyl)glutathione dehydrogenase / alcohol dehydrogenase: frmA; acetaldehyde dehydrogenase / alcohol dehydrogenase: adhE; alcohol dehydrogenase, propanol-preferring: adhP; alcohol dehydrogenase: yiaY.
- cis-3-Chloro-2-propene-1-ol <=> cis-3-Chloroallyl aldehyde. cis-3-Chloro-2-propene-1-ol + NAD+ <=> cis-3-Chloroallyl aldehyde + NADH + H+ (R05234, EC 1.1.1.1). Catalysed by S-(hydroxymethyl)glutathione dehydrogenase / alcohol dehydrogenase: frmA; acetaldehyde dehydrogenase / alcohol dehydrogenase: adhE; alcohol dehydrogenase, propanol-preferring: adhP; alcohol dehydrogenase: yiaY.
- Benzoylacetyl-CoA <=> Benzoyl-CoA. Benzoylacetyl-CoA + CoA <=> Benzoyl-CoA + Acetyl-CoA (R05506, EC 2.3.1.16). Catalysed by acetyl-CoA acyltransferase: fadA, fadI.
- Lactoyl-CoA <=> (S)-Lactate. Lactoyl-CoA + Acetate <=> (S)-Lactate + Acetyl-CoA (R05508, EC 2.8.3.1). Catalysed by propionate CoA-transferase: LF82_708.
- cis-2-Chloro-4-carboxymethylenebut-2-en-1,4-olide <=> 2-Chloromaleylacetate. cis-2-Chloro-4-carboxymethylenebut-2-en-1,4-olide + H2O <=> 2-Chloromaleylacetate (R05511, EC 3.1.1.45). Catalysed by carboxymethylenebutenolidase: yghX, ysgA.
- trans-4-Carboxymethylenebut-2-en-4-olide <=> 2-Maleylacetate. trans-4-Carboxymethylenebut-2-en-4-olide + H2O <=> 2-Maleylacetate (R06838, EC 3.1.1.45). Catalysed by carboxymethylenebutenolidase: yghX, ysgA.
- Biuret <=> Urea-1-carboxylate. Biuret + H2O <=> Urea-1-carboxylate + Ammonia (R05563, EC 3.5.1.84). Catalysed by biuret amidohydrolase: LF82_595.
- D-Mannonate <=> 2-Dehydro-3-deoxy-D-gluconate. D-Mannonate <=> 2-Dehydro-3-deoxy-D-gluconate + H2O (R05606, EC 4.2.1.8). Catalysed by mannonate dehydratase: uxuA (LF82_2403); mannonate dehydratase: rspA (LF82_2027), rspA (LF82_2028).
- 2,5-Dichloro-carboxymethylenebut-2-en-4-olide <=> 2,5-Dichloro-4-oxohex-2-enedioate. 2,5-Dichloro-carboxymethylenebut-2-en-4-olide + H2O <=> 2,5-Dichloro-4-oxohex-2-enedioate (R06835, EC 3.1.1.45). Catalysed by carboxymethylenebutenolidase: yghX, ysgA.
- 1-Hydroxymethylnaphthalene <=> 1-Naphthaldehyde. 1-Hydroxymethylnaphthalene + NAD+ <=> 1-Naphthaldehyde + NADH + H+ (R06917, EC 1.1.1.1). Catalysed by S-(hydroxymethyl)glutathione dehydrogenase / alcohol dehydrogenase: frmA; acetaldehyde dehydrogenase / alcohol dehydrogenase: adhE; alcohol dehydrogenase, propanol-preferring: adhP; alcohol dehydrogenase: yiaY.
- (2-Naphthyl)methanol <=> 2-Naphthaldehyde. (2-Naphthyl)methanol + NAD+ <=> 2-Naphthaldehyde + NADH + H+ (R06927, EC 1.1.1.1). Catalysed by S-(hydroxymethyl)glutathione dehydrogenase / alcohol dehydrogenase: frmA; acetaldehyde dehydrogenase / alcohol dehydrogenase: adhE; alcohol dehydrogenase, propanol-preferring: adhP; alcohol dehydrogenase: yiaY.
- 3-Hydroxy-5-oxohexanoate <=> 3-Hydroxy-5-oxohexanoyl-CoA. 3-Hydroxy-5-oxohexanoate + Acetyl-CoA <=> 3-Hydroxy-5-oxohexanoyl-CoA + Acetate (R07832, EC 2.8.3.8). Catalysed by acetate CoA/acetoacetate CoA-transferase alpha subunit: atoD (LF82_0188); acetate CoA/acetoacetate CoA-transferase beta subunit: atoA (LF82_0185); acetate CoA-transferase: ydiF (LF82_2872).
- Trinitrotoluene <=> 4-Hydroxylamino-2,6-dinitrotoluene. Trinitrotoluene + 2 NADPH + 2 H+ <=> 4-Hydroxylamino-2,6-dinitrotoluene + 2 NADP+ + H2O (R08014, EC 1.-.-.-). Catalysed by nitroreductase: nfsA (LF82_1482); nitroreductase / dihydropteridine reductase: nfsB (LF82_1483); N-ethylmaleimide reductase: nemA (LF82_1476).
- 2,4-Diamino-6-nitrotoluene <=> 2,4-Diamino-6-hydroxylaminotoluene (R08034, EC 1.12.99.6). Catalysed by hydrogenase large subunit: hyaB (LF82_1050), hybC (LF82_1057); hydrogenase small subunit: hyaA (LF82_1049), hybO (LF82_1062).
- Trinitrotoluene <=> 4-Hydroxylamino-2,6-dinitrotoluene. Trinitrotoluene + 2 NADH + 2 H+ <=> 4-Hydroxylamino-2,6-dinitrotoluene + 2 NAD+ + H2O (R08017, EC 1.-.-.-). Catalysed by nitroreductase: nfsA; nitroreductase / dihydropteridine reductase: nfsB; N-ethylmaleimide reductase: nemA.
- Trinitrotoluene <=> 2-Hydroxylamino-4,6-dinitrotoluene. Trinitrotoluene + 2 NADH + 2 H+ <=> 2-Hydroxylamino-4,6-dinitrotoluene + 2 NAD+ + H2O (R08042, EC 1.-.-.-). Catalysed by nitroreductase: nfsA; nitroreductase / dihydropteridine reductase: nfsB; N-ethylmaleimide reductase: nemA.
- Nerol <=> cis-Citral. Nerol + NADP+ <=> cis-Citral + NADPH + H+ (R08083, EC 1.1.1.183). Catalysed by alcohol/geraniol dehydrogenase (NADP+): yjgB.
- 5-Fluoromuconolactone <=> 2-Maleylacetate. 5-Fluoromuconolactone + H2O <=> 2-Maleylacetate + Hydrofluoric acid (R08120, EC 3.1.1.45). Catalysed by carboxymethylenebutenolidase: yghX, ysgA.
- 4-Fluoromuconolactone <=> 2-Maleylacetate. 4-Fluoromuconolactone + H2O <=> 2-Maleylacetate + Hydrofluoric acid (R08121, EC 3.1.1.45). Catalysed by carboxymethylenebutenolidase: yghX, ysgA.
- 2,3,5-Trichlorodienelactone <=> 2,3,5-Trichloromaleylacetate. 2,3,5-Trichlorodienelactone + H2O <=> 2,3,5-Trichloromaleylacetate (R09136, EC 3.1.1.45). Catalysed by carboxymethylenebutenolidase: yghX, ysgA.
- 3-Chloro-2-methyldienelactone <=> 3-Chloro-2-methylmaleylacetate. 3-Chloro-2-methyldienelactone + H2O <=> 3-Chloro-2-methylmaleylacetate (R09220, EC 3.1.1.45). Catalysed by carboxymethylenebutenolidase: yghX, ysgA.
- 2-Chloro-5-methyl-cis-dienelactone <=> 2-Chloro-5-methylmaleylacetate. 2-Chloro-5-methyl-cis-dienelactone + H2O <=> 2-Chloro-5-methylmaleylacetate (R09222, EC 3.1.1.45). Catalysed by carboxymethylenebutenolidase: yghX, ysgA.
- (R)-Lactate <=> Methylglyoxal. (R)-Lactate <=> Methylglyoxal + H2O (R09796, EC 4.2.1.130). Catalysed by D-lactate dehydratase / protein deglycase: hchA (LF82_0965).
- Methanesulfonic acid <=> Sulfite. Methanesulfonic acid + Reduced FMN + Oxygen <=> FMN + Sulfite + H2O + Formaldehyde (R10206, EC 1.14.14.34, 1.14.14.5). Catalysed by FMN reductase: ssuE (LF82_2192); alkanesulfonate monooxygenase: ssuD (LF82_2191).
- 3,24-Dioxocholest-4-en-26-oyl-CoA <=> 3-Oxochol-4-en-24-oyl-CoA. 3,24-Dioxocholest-4-en-26-oyl-CoA + CoA <=> 3-Oxochol-4-en-24-oyl-CoA + Propanoyl-CoA (R13467, EC 2.3.1.16). Catalysed by acetyl-CoA acyltransferase: fadA, fadI.
- 3,22-Dioxochol-4-en-24-oyl-CoA <=> 3-Oxopregnene-20-carboxyl-CoA. 3,22-Dioxochol-4-en-24-oyl-CoA + CoA <=> 3-Oxopregnene-20-carboxyl-CoA + Acetyl-CoA (R13471, EC 2.3.1.16). Catalysed by acetyl-CoA acyltransferase: fadA, fadI.
- 3-[(3aS,4S,5R,7aS)-5-Hydroxy-7a-methyl-1-oxooctahydro-1H-inden-4-yl]-3-oxopropanoyl-CoA <=> (3aS,4S,5R,7aS)-5-Hydroxy-7a-methyl-1-oxooctahydro-1H-indene-4-carboxyl-CoA + Acetyl-CoA. 3-[(3aS,4S,5R,7aS)-5-Hydroxy-7a-methyl-1-oxooctahydro-1H-inden-4-yl]-3-oxopropanoyl-CoA + CoA <=> (3aS,4S,5R,7aS)-5-Hydroxy-7a-methyl-1-oxooctahydro-1H-indene-4-carboxyl-CoA + Acetyl-CoA (R13479, EC 2.3.1.16). Catalysed by acetyl-CoA acyltransferase: fadA, fadI.
- 9-Carboxy-6-methyl-3,7-dioxononanoyl-CoA <=> 7-Carboxy-4-methyl-5-oxoheptanoyl-CoA. 9-Carboxy-6-methyl-3,7-dioxononanoyl-CoA + CoA <=> 7-Carboxy-4-methyl-5-oxoheptanoyl-CoA + Acetyl-CoA (R13483, EC 2.3.1.16). Catalysed by acetyl-CoA acyltransferase: fadA, fadI.
- Triuret <=> 1-Carboxybiuret. Triuret + H2O <=> 1-Carboxybiuret + Ammonia (R13636, EC 3.5.2.-). Catalysed by triuret hydrolase: LF82_595.

## Other genes on the map
- kduI (LF82_1155): 4-deoxy-L-threo-5-hexosulose-uronate ketol-isomerase [K01815; EC 5.3.1.17]
- fucU (LF82_0775): Fucose operon fucU protein [K02431; EC 5.1.3.29]
- torC (LF82_2285): Cytochrome c-type protein torC [K03532]
- torD (LF82_2286): chaperone protein torD [K03533]
- fdx (LF82_0637): 2Fe-2S ferredoxin [K04755]
- torY (LF82_2290): Cytochrome c-type protein torY [K07821]

## Modules complete in this genome
- Pentose phosphate pathway (Pentose phosphate cycle) (M00004)
- Pentose phosphate pathway, oxidative phase, glucose-6P => ribulose-5P (M00006)
- Pentose phosphate pathway, non-oxidative phase, fructose-6P => ribose-5P (M00007)
- Entner-Doudoroff pathway, glucose-6P => glyceraldehyde-3P + pyruvate (M00008)
- Assimilatory sulfate reduction, sulfate => H2S (M00176)
- Ascorbate degradation, ascorbate => D-xylulose-5P (M00550)
- Dissimilatory nitrate reduction, nitrate => ammonia (M00530)
- Galacturonate degradation, bacteria, galacturonate => pyruvate + glyceraldehyde-3P (M00631)
- Phosphate acetyltransferase-acetate kinase pathway, acetyl-CoA => acetate (M00579)
- CAM (Crassulacean acid metabolism), dark (M00168)
- Lysine degradation, bacteria, L-lysine => succinate (M00956)
- Methylcitrate cycle (M00982)
